One subsystem of AGORA2 Acinetobacter baumannii AB TG2028, a genome-scale metabolic model of Acinetobacter baumannii AB TG2028, version 2.01: 4 reactions and 2 genes.

1. salicylate,NADH:oxygen oxidoreductase, EC 1.14.13.1
   4-Hydroxymethylsalicylate + 2 proton + Nicotinamide adenine dinucleotide - reduced + O2 → 4-Hydroxymethylcatechol + Carbon dioxide + Water + Nicotinamide adenine dinucleotide  (cytosol)
   Genes: B775_RS0112245
   MetaNetX MNXR74932

2. salicylate,NADH:oxygen oxidoreductase, EC 1.14.13.1
   2 proton + m-Cresotic acid + Nicotinamide adenine dinucleotide - reduced + O2 → 4-Methylcatechol + Carbon dioxide + Water + Nicotinamide adenine dinucleotide  (cytosol)
   Genes: B775_RS0112245
   MetaNetX MNXR60327

3. Acetyl-CoA:acetoacetyl-CoA transferase, alpha subunit (EC 2.8.3.8), EC 2.8.3.-
   Naphthyl-2-methyl-succinic acid + Succinyl-CoA ⇌ Naphthyl-2-methyl-succinyl-CoA + Succinate  (cytosol)
   Genes: unknown gene and B775_RS0109615
   MetaNetX MNXR74912

4. salicylate,NADH:oxygen oxidoreductase, EC 1.14.13.1
   3-Methylsalicylate + 2 proton + Nicotinamide adenine dinucleotide - reduced + O2 → 3-Methylcatechol + Carbon dioxide + Water + Nicotinamide adenine dinucleotide  (cytosol)
   Genes: B775_RS0112245
   MetaNetX MNXR60320

Genes: B775_RS0112245, B775_RS0109615

Subsystem: Naphthalene degradation